40041.89 (emmamglass/Bacterial_Pathogens_GENRE_Database): Alanine, aspartate and glutamate metabolism
Organism: Streptococcus equi subsp. zooepidemicus
10 reactions and 15 genes.
The model file names no subsystems; reactions are grouped by the subsystem or pathway that their identifiers have in BiGG, VMH, KEGG or MetaCyc, so a group may be only a fragment of its pathway.
Identifiers like sez:Sez_1124 are KEGG genes, often of other species, which seem to stand in for this genome's matching genes.

1. GLUN, EC 3.5.1.2, 3.5.1.38, 6.3.5.4
   H2O + L-Glutamine → NH3 + L-Glutamate  (cytosol)
   Genes: haxi:HAALTHF_04080n or sez:Sez_1124 or seq:SZO_08480

2. 2-oxoglutarate-glutamate aminotransferase, EC 2.6.1.1
   2-Oxoglutarate + L-Aspartate ⇌ Oxaloacetate + L-Glutamate  (cytosol)
   Genes: nct:NMSP_1125

3. ALT, EC 2.6.1.2
   2-Oxoglutarate + L-Alanine ⇌ Pyruvate + L-Glutamate  (cytosol)
   Genes: seq:SZO_15930

4. Glutamate Dehydrogenase 2, EC 1.4.1.3, 1.4.1.4
   H2O + NADP + L-Glutamate ⇌ NADPH + NH3 + 2-Oxoglutarate + H+  (cytosol)
   Genes: sez:Sez_1090

5. Glucosamine--Fructose-6-Phosphate Aminotransferase (Isomerizing), EC 2.6.1.16
   L-Glutamine + D-fructose-6-phosphate ⇌ L-Glutamate + D-Glucosamine phosphate  (cytosol)
   Genes: lfb:C1X05_09295 or sequ:Q426_04745

6. Glutamate-Ammonia Ligase, EC 6.3.1.2
   ATP + NH3 + L-Glutamate → ADP + Phosphate + L-Glutamine + H+  (cytosol)
   Genes: sez:Sez_0278

7. L-Aspartate ammonia-lyase, EC 3.5.1.38, 4.3.1.1
   L-Aspartate ⇌ Fumarate + NH3  (cytosol)
   Genes: nev:NTE_00759

8. L-Aspartate:ammonia ligase (AMP-forming), EC 6.3.1.1, 6.3.5.4
   ATP + NH3 + L-Aspartate → L-Asparagine + PPi + AMP + 2 H+  (cytosol)
   Genes: sez:Sez_0574

9. ASNN, EC 3.5.1.1, 3.5.1.38
   H2O + L-Asparagine → NH3 + L-Aspartate  (cytosol)
   Genes: frc:KX01_641 or seu:SEQ_0455 or lec:LGMK_02530

10. L-Asparagine:2-oxo-acid aminotransferase, EC 2.6.1.14
   2-Oxo acid + L-Asparagine ⇌ 2-Oxosuccinamate + L-Amino acid  (cytosol)
   Genes: sezo:SeseC_00985